Ubiquinone and other terpenoid-quinone biosynthesis in Saccharomyces cerevisiae
Subsystem of Saccharomyces_cerevisiae_(baker's_yeast)_SEED_model (yw595/SEED), a genome-scale metabolic model of Saccharomyces cerevisiae. It holds 6 reactions and 2 genes.
The model file names no subsystems; reactions are grouped by the subsystem or pathway that their identifiers have in BiGG, VMH, KEGG or MetaCyc, so a group may be only a fragment of its pathway.

- Chorismate -> Pyruvate + 4-Hydroxybenzoate in the cytosol. chorismate pyruvate-lyase (4-hydroxybenzoate-forming) (EC 4.1.3.40), encoded by YKL211CorYER090W.
- 2-Oxoglutarate + L-Tyrosine <-> L-Glutamate + p-hydroxyphenylpyruvate in the cytosol. L-Tyrosine:2-oxoglutarate aminotransferase (EC 2.6.1.1, 2.6.1.9), encoded by AAT2.
- 2-Oxoglutarate + L-Tyrosine <-> L-Glutamate + p-hydroxyphenylpyruvate in the cytosol. L-Tyrosine:2-oxoglutarate aminotransferase (EC 2.6.1.1, 2.6.1.9), encoded by AAT2.
- 2-Oxoglutarate + L-Tyrosine <-> L-Glutamate + p-hydroxyphenylpyruvate in the cytosol. L-Tyrosine:2-oxoglutarate aminotransferase (EC 2.6.1.1, 2.6.1.9), encoded by AAT2.
- 2-Oxoglutarate + L-Tyrosine <-> L-Glutamate + p-hydroxyphenylpyruvate in the cytosol. L-Tyrosine:2-oxoglutarate aminotransferase (EC 2.6.1.1, 2.6.1.9), encoded by AAT2.
- O2 + p-hydroxyphenylpyruvate -> CO2 + Homogentisate in the cytosol. 4-Hydroxyphenylpyruvate:oxygen oxidoreductase (EC 1.13.11.27), encoded by unknown gene.